De Novo Triacylglycerol Biosynthesis TG(16:0/24:0/14:1(9Z)) (SMP0151870)

Organism: Bos taurus
Category: Metabolite Pathway / Metabolic
Propagated by homology from SMP0017744

Description
A triglyceride (TG, triacylglycerol, TAG, or triacylglyceride) is an ester derived from glycerol and three fatty acids. Triglycerides are the main constituents of body fat in humans and other animals, as well as vegetable fat. They are also present in the blood to enable the bidirectional transference of adipose fat and blood glucose from the liver, and are a major component of human skin oils. (Wikipedia) De novo biosynthesis of triglycerides is also known as the phosphatidic acid pathway, and it is mainly associated with the liver and adipose tissue. All membrane-localized enzymes are coloured dark green in the image. First, dihydroxyacetone phosphate (or glycerone phosphate) from glycolysis is used by the cytosolic enzyme glycerol-3-phosphate dehydrogenase [NAD(+)] to synthesize sn-glycerol 3-phosphate. Second, the mitochondrial outer membrane enzyme glycerol-3-phosphate acyltransferase esterifies an acyl-group to the sn-1 position of sn-glycerol 3-phosphate to form 1-acyl-sn-glycerol 3-phosphate (lysophosphatidic acid or LPA). The next three steps are localized to the endoplasmic reticulum membrane. The enzyme 1-acyl-sn-glycerol-3-phosphate acyltransferase converts LPA into phosphatidic acid (1,2-diacyl-sn-glycerol 3-phosphate) by esterifying an acyl-group to the sn-2 position of the glycerol backbone. Next, magnesium-dependent phosphatidate phosphatase catalyzes the conversion of phosphatidic acid into diacylglycerol. Last, the enzyme diacylglycerol O-acyltransferase synthesizes triacylglycerol from diacylglycerol and a fatty acyl-CoA.

Proteins
Glycerol-3-phosphate dehydrogenase [NAD(+)], cytoplasmic (GPD1, Q5EA88)

Metabolites
Coenzyme A; DG(16:0/24:0/0:0); Dihydroxyacetone phosphate; Glycerol 3-phosphate; Hydrogen Ion; LysoPA(16:0/0:0); Myristoleoyl-CoA; NAD; NADH; PA(16:0/24:0); Phosphate; Tetracosanoyl-CoA  ; TG(16:0/24:0/14:1(9Z)); Water

Reactions among these elements
1. Dihydroxyacetone phosphate + NADH => Glycerol 3-phosphate + NAD; catalyst: Glycerol-3-phosphate dehydrogenase [NAD(+)], cytoplasmic (GPD1)
2. LysoPA(16:0/0:0) + Tetracosanoyl-CoA   => Coenzyme A + PA(16:0/24:0); catalyst: 1-Acyl-sn-glycerol-3-phosphate acyltransferase (AGPAT1)
3. PA(16:0/24:0) + Water => DG(16:0/24:0/0:0) + Phosphate; catalyst: Phosphatidate phosphatase
4. DG(16:0/24:0/0:0) + Myristoleoyl-CoA => TG(16:0/24:0/14:1(9Z)) + Coenzyme A; catalyst: Diacylglycerol O-acyltransferase

References
PMID 16305752, PMID 16276094, PMID 11860120, PMID 19393038, PMID 11827942, PMID 12077321